filtered-Reactions.tbl (DriesClose/Validation-PaRMMoSaHN): L-aspartate biosynthesis
Organism: an organism or community that the file does not name
7 reactions and 1 gene.

1. L-Aspartate:2-oxoglutarate aminotransferase, EC 2.6.1.1
   2-Oxoglutarate + L-Aspartate <-> L-Glutamate + Oxaloacetate  (cytosol)
   Genes: KMAKEL_08250

2. L-Phenylalanine:2-oxoglutarate aminotransferase, EC 2.6.1.1, 2.6.1.57, 2.6.1.27
   2-Oxoglutarate + L-Phenylalanine <-> L-Glutamate + Phenylpyruvate  (cytosol)
   Genes: KMAKEL_08250

3. L-Tyrosine:2-oxoglutarate aminotransferase, EC 2.6.1.1
   2-Oxoglutarate + L-Tyrosine <-> L-Glutamate + p-hydroxyphenylpyruvate  (cytosol)
   Genes: KMAKEL_08250

4. L-Cysteine:2-oxoglutarate aminotransferase, EC 2.6.1.1
   2-Oxoglutarate + L-Cysteine <-> L-Glutamate + Mercaptopyruvate  (cytosol)
   Genes: KMAKEL_08250

5. L-Cysteate:2-oxoglutarate aminotransferase, EC 2.6.1.1
   2-Oxoglutarate + L-Cysteate <-> L-Glutamate + 3-Sulfopyruvate  (cytosol)
   Genes: KMAKEL_08250

6. 3-Sulfino-L-alanine:2-oxoglutarate aminotransferase, EC 2.6.1.1
   2-Oxoglutarate + 3-Sulfinoalanine <-> L-Glutamate + 3-Sulfinopyruvate  (cytosol)
   Genes: KMAKEL_08250

7. L-erythro-4-Hydroxyglutamate:2-oxoglutarate aminotransferase, EC 2.6.1.1
   2-Oxoglutarate + (2S,4R)-2-amino-4-hydroxypentanedioate <-> L-Glutamate + (2R)-2-hydroxy-4-oxopentanedioate  (cytosol)
   Genes: KMAKEL_08250